Oscillatoria-nigro-viridis (paromita98/RECONSTRUCTION-OF-GENOME-SCALE-METABOLIC-MODEL): ubiquinol-10 biosynthesis (eukaryotic)
Organism: an organism or community that the file does not name
14 reactions.

- S-Adenosyl-L-methionine + 3-Hexaprenyl-4,5-dihydroxybenzoate ⇌ H+ + S-Adenosyl-homocysteine + 3-Hexaprenyl-4-hydroxy-5-methoxybenzoate in the cytosol. S-adenosyl-L-methionine:3-hexaprenyl-4,5-dihydroxylate O-methyltransferase (EC 2.1.1.114), no gene assigned.
- S-Adenosyl-L-methionine + 3-Demethylubiquinone-9 ⇌ S-Adenosyl-homocysteine + Ubiquinone-9 in the cytosol. S-adenosyl-L-methionine:2-nonaprenyl-3-methyl-5-hydroxy-6-methoxy-1,4-benzoquinone 3-O-methyltransferase (EC 2.1.1.64), no gene assigned.
- S-Adenosyl-L-methionine + 2-Octaprenyl-3-methyl-5-hydroxy-6-methoxy-1,4-benzoquinol ⇌ H+ + S-Adenosyl-homocysteine + Ubiquinol-8 in the cytosol. 5-demethylubiquinone-8 methyltransferase (EC 2.1.1.64), no gene assigned.
- S-Adenosyl-L-methionine + 2-Octaprenyl-3-methyl-5-hydroxy-6-methoxy-1,4-benzoquinone ⇌ H+ + S-Adenosyl-homocysteine + Ubiquinone-8 in the cytosol. 3-demethylubiquinone-9 3-o-methyltransferase (EC 2.1.1.64), no gene assigned.
- S-Adenosyl-L-methionine + 2-Hexaprenyl-3-methyl-5-hydroxy-6-methoxy-1,4-benzoquinone ⇌ S-Adenosyl-homocysteine + Ubiquinone-6 in the cytosol. S-adenosyl-L-methionine:2-hexaprenyl-3-methyl-5-hydroxy-6-methoxy-1,4-benzoquinone 3-O-methyltransferase (EC 2.1.1.114), no gene assigned.
- S-Adenosyl-L-methionine + 3-Polyprenyl-4,5-dihydroxybenzoate ⇌ H+ + S-Adenosyl-homocysteine + 3-Polyprenyl-4-hydroxy-5-methoxybenzoate in the cytosol. S-adenosyl-L-methionine:3-Polyprenyl-4,5-dihydroxylate5-O-methyltransferase (EC 2.1.1.114), no gene assigned.
- S-Adenosyl-L-methionine + 2-Polyprenyl-3-methyl-5-hydroxy-6-methoxy-1,4-benzoquinone ⇌ H+ + S-Adenosyl-homocysteine + Q in the cytosol. R08781 (EC 2.1.1.64), no gene assigned.
- S-Adenosyl-L-methionine + 2-Hexaprenyl-6-methoxy-1,4-benzoquinone → H+ + S-Adenosyl-homocysteine + 2-Hexaprenyl-3-methyl-6-methoxy-1,4-benzoquinone in the cytosol. rxn03391 (EC 2.1.1.201), no gene assigned.
- S-Adenosyl-L-methionine + 2-Octaprenyl-6-methoxy-1,4-benzoquinone → H+ + S-Adenosyl-homocysteine + 2-Octaprenyl-3-methyl-6-methoxy-1,4-benzoquinone in the cytosol. rxn03397_c0 (EC 2.1.1.201), no gene assigned.
- 4-Hydroxybenzoate + all-trans-Hexaprenyl diphosphate → PPi + H+ + 3-Hexaprenyl-4-hydroxybenzoate in the cytosol. rxn03894 (EC 2.5.1.39), no gene assigned.
- 4-Hydroxybenzoate + Solanesyl diphosphate → PPi + H+ + Nonaprenyl-4-hydroxybenzoate in the cytosol. solanesyl-diphosphate:4-hydroxybenzoate nonaprenyltransferase (EC 2.5.1.39), no gene assigned.
- S-Adenosyl-L-methionine + 2-Octaprenyl-6-methoxy-1,4-benzoquinol → H+ + S-Adenosyl-homocysteine + 2-Octaprenyl3-methyl-6-methoxy- 1,4-benzoquinol in the cytosol. 2-Octaprenyl-6-methoxy-benzoquinol methylase (EC 2.1.1.201), no gene assigned.
- 7 Isopentenyldiphosphate + Farnesyldiphosphate → 7 PPi + 7 H+ + all trans Decaprenyl diphosphate in the cytosol. (2E,6E)-farnesyl-diphosphate:isopentenyl-diphosphate farnesyltranstransferase (adding 7 isopentenyl units) (EC 2.5.1.91), no gene assigned.
- S-Adenosyl-L-methionine + 2-Polyprenyl-6-methoxy-1,4-benzoquinone → H+ + S-Adenosyl-homocysteine + 2-Polyprenyl-3-methyl-6-methoxy-1,4-benzoquinone in the cytosol. R08774 (EC 2.1.1.201), no gene assigned.